Pathway: Nucleotide metabolism - Methanosarcina acetivorans
KEGG pathway mac01232
Organism: Methanosarcina acetivorans (Prokaryotes > Archaea > Methanobacteriota > Methanosarcina)
Genes are placed on KEGG's reference pathway by orthology. The organism may not use every step.
Class: Pathway map

[Pyrimidine ribonucleotide biosynthesis, UMP => UDP/UTP,CDP/CTP (module M00052, complete in this genome)]
Step 1: UMP <=> UDP. ATP + UMP <=> ADP + UDP (R00158, EC 2.7.4.22). Catalysed by uridylate kinase: pyrH (MA_0372).
Step 2: UDP <=> UTP. ATP + UDP <=> ADP + UTP (R00156, EC 2.7.4.6). Catalysed by nucleoside-diphosphate kinase: ndk (MA_1524).
Step 3: UTP => CTP. ATP + UTP + Ammonia <=> ADP + Orthophosphate + CTP (R00571, EC 6.3.4.2). Catalysed by CTP synthase: pyrG (MA_3279). Alternatively: ATP + UTP + L-Glutamine + H2O <=> ADP + Orthophosphate + CTP + L-Glutamate (R00573, EC 6.3.4.2). Catalysed by CTP synthase: pyrG.
Step 4: CTP <=> CDP. ATP + CDP <=> ADP + CTP (R00570, EC 2.7.4.6). Catalysed by nucleoside-diphosphate kinase: ndk.

[Adenine ribonucleotide biosynthesis, IMP => ADP,ATP (module M00049, complete in this genome)]
Step 1: IMP => N6-(1,2-Dicarboxyethyl)-AMP. GTP + IMP + L-Aspartate <=> GDP + Orthophosphate + N6-(1,2-Dicarboxyethyl)-AMP (R01135, EC 6.3.4.4). Catalysed by adenylosuccinate synthase: MA_1919, purA (MA_4118).
Step 2: N6-(1,2-Dicarboxyethyl)-AMP => AMP. N6-(1,2-Dicarboxyethyl)-AMP <=> Fumarate + AMP (R01083, EC 4.3.2.2). Catalysed by adenylosuccinate lyase: purB (MA_3971).
Step 3: AMP <=> ADP. ATP + AMP <=> 2 ADP (R00127, EC 2.7.4.3). Catalysed by adenylate kinase: adk (MA_1096); adenylate kinase: MA_3730.
Step 4: ADP <=> ATP. ATP + NDP <=> ADP + Nucleoside triphosphate (R00331, EC 2.7.4.6). Catalysed by nucleoside-diphosphate kinase: ndk.

[Deoxyribonucleotide biosynthesis, ADP/GDP/CDP/UDP => dATP/dGTP/dCTP/dUTP (module M00053, partly present)]
Step 1: ADP => dADP. dADP + Thioredoxin disulfide + H2O <=> Thioredoxin + ADP (R02017, EC 1.17.4.1). Catalysed by ribonucleoside-diphosphate reductase alpha chain: nrd (MA_1665).
Step 2: dADP <=> dATP. ATP + dADP <=> ADP + dATP (R01137, EC 2.7.4.6). Catalysed by nucleoside-diphosphate kinase: ndk.
Step 3: New starting compound: GDP => dGDP. dGDP + Thioredoxin disulfide + H2O <=> GDP + Thioredoxin (R02019, EC 1.17.4.1). Catalysed by ribonucleoside-diphosphate reductase alpha chain: nrd.
Step 4: dGDP <=> dGTP. ATP + dGDP <=> ADP + dGTP (R01857, EC 2.7.4.6). Catalysed by nucleoside-diphosphate kinase: ndk.
Step 5: New starting compound: CDP => dCDP. dCDP + Thioredoxin disulfide + H2O <=> Thioredoxin + CDP (R02024, EC 1.17.4.1). Catalysed by ribonucleoside-diphosphate reductase alpha chain: nrd.
Step 6: dCDP <=> dCTP. ATP + dCDP <=> ADP + dCTP (R02326, EC 2.7.4.6). Catalysed by nucleoside-diphosphate kinase: ndk.
Step 7: New starting compound: UDP <=> dUDP. dUDP + Thioredoxin disulfide + H2O <=> Thioredoxin + UDP (R02018, EC 1.17.4.1). Catalysed by ribonucleoside-diphosphate reductase alpha chain: nrd.
Step 8: dUDP <=> dUTP. ATP + dUDP <=> ADP + dUTP (R02331, EC 2.7.4.6). Catalysed by nucleoside-diphosphate kinase: ndk.

[Pyrimidine deoxyribonucleotide biosynthesis, UDP => dTTP (module M00938, partly present)]
Step 1: UDP <=> dUDP. Reaction R02018 (nrd), as in step 7 of module M00053.
Step 2: dUDP <=> dUTP. Reaction R02331 (ndk), as in step 8 of module M00053.
Step 3: dUTP => dUMP. dUTP + H2O <=> dUMP + Diphosphate (R02100, EC 3.6.1.23). Catalysed by dUTP diphosphatase: dcd (MA_0440).
Step 4: dUMP => dTMP. dUMP + 5,10-Methylenetetrahydrofolate <=> Dihydrofolate + dTMP (R02101, EC 2.1.1.45). Catalysed by thymidylate synthase: thyA (MA_4543).
Step 5: dTMP => dTDP. ATP + dTMP <=> ADP + dTDP (R02094, EC 2.7.4.9). Catalysed by dTMP kinase: tmk (MA_4433).
Step 6: dTDP <=> dTTP. ATP + dTDP <=> ADP + dTTP (R02093, EC 2.7.4.6). Catalysed by nucleoside-diphosphate kinase: ndk.

[Guanine ribonucleotide biosynthesis, IMP => GDP,GTP (module M00050, partly present)]
Step 1: IMP => Xanthosine 5'-phosphate. Reaction R01130. No gene is listed for this step.
Step 2: Xanthosine 5'-phosphate => GMP. ATP + Xanthosine 5'-phosphate + Ammonia <=> AMP + Diphosphate + GMP (R01230, EC 6.3.5.2). Catalysed by GMP synthase (glutamine-hydrolysing): guaA (MA_4511), guaA (MA_4590). Alternatively: ATP + Xanthosine 5'-phosphate + L-Glutamine + H2O <=> AMP + Diphosphate + GMP + L-Glutamate (R01231, EC 6.3.5.2). Catalysed by GMP synthase (glutamine-hydrolysing): guaA.
Step 3: GMP <=> GDP. Reaction R00332. No gene is listed for this step.
Step 4: GDP <=> GTP. ATP + GDP <=> ADP + GTP (R00330, EC 2.7.4.6). Catalysed by nucleoside-diphosphate kinase: ndk.

[Guanine ribonucleotide degradation, GMP => Urate (module M00959, partly present)]
Step 1: GMP => Guanosine. GMP + H2O <=> Guanosine + Orthophosphate (R01227, EC 3.1.3.5). Catalysed by 5'/3'-nucleotidase: MA_0104.
Step 2: Guanosine <=> Guanine. Reaction R02147. No gene is listed for this step.
Step 3: Guanine => Xanthine. Guanine + H2O <=> Xanthine + Ammonia (R01676, EC 3.5.4.3). Catalysed by guanine deaminase: MA_3407.
Step 4: Xanthine => Urate. Reaction R02103 or R02107. No gene is listed for this step.

[Further reactions]
IMP => Inosine. IMP + H2O <=> Inosine + Orthophosphate (R01126, EC 3.1.3.5). Catalysed by 5'/3'-nucleotidase: MA_0104.
AMP => Adenosine. AMP + H2O <=> Adenosine + Orthophosphate (R00183, EC 3.1.3.5). Catalysed by 5'/3'-nucleotidase: MA_0104.
Adenine <=> AMP. AMP + Diphosphate <=> Adenine + 5-Phospho-alpha-D-ribose 1-diphosphate (R00190, EC 2.4.2.7). Catalysed by adenine phosphoribosyltransferase: hpt (MA_0717).
AMP => Adenine. AMP + Orthophosphate <=> Adenine + D-Ribose 1,5-bisphosphate (R10836, EC 2.4.2.57). Catalysed by AMP phosphorylase: deoA (MA_3242).
Adenine => Hypoxanthine. Adenine + H2O <=> Hypoxanthine + Ammonia (R01244, EC 3.5.4.2). Catalysed by adenine deaminase: adeC (MA_2310).
dGMP => Deoxyguanosine. dGMP + H2O <=> Deoxyguanosine + Orthophosphate (R01968, EC 3.1.3.5). Catalysed by 5'/3'-nucleotidase: MA_0104.
Cytosine => Uracil. Cytosine + H2O <=> Uracil + Ammonia (R00974, EC 3.5.4.1). Catalysed by cytosine/creatinine deaminase: MA_2559; cytosine/creatinine deaminase: MA_2341.
UMP => Uridine. UMP + H2O <=> Uridine + Orthophosphate (R00963, EC 3.1.3.5). Catalysed by 5'/3'-nucleotidase: MA_0104.
UMP => Uracil. UMP + Orthophosphate <=> Uracil + D-Ribose 1,5-bisphosphate (R10838, EC 2.4.2.57). Catalysed by AMP phosphorylase: deoA.
CMP => Cytidine. CMP + H2O <=> Cytidine + Orthophosphate (R00511, EC 3.1.3.5). Catalysed by 5'/3'-nucleotidase: MA_0104.
Cytidine => CMP. ATP + Cytidine <=> ADP + CMP (R00513, EC 2.7.1.213). Catalysed by nucleoside kinase: MA_1373.
CMP <=> CDP. ATP + CMP <=> ADP + CDP (R00512, EC 2.7.4.25). Catalysed by CMP/dCMP kinase: cmk (MA_1104).
CMP => Cytosine. CMP + Orthophosphate <=> Cytosine + D-Ribose 1,5-bisphosphate (R10837, EC 2.4.2.57). Catalysed by AMP phosphorylase: deoA.
dCMP => dUMP. dCMP + H2O <=> dUMP + Ammonia (R01663, EC 3.5.4.12). Catalysed by dCMP deaminase: MA_0136, MA_0137.
dUMP => dUDP. ATP + dUMP <=> ADP + dUDP (R02098, EC 2.7.4.9). Catalysed by dTMP kinase: tmk.
dUMP => Deoxyuridine. dUMP + H2O <=> Deoxyuridine + Orthophosphate (R02102, EC 3.1.3.5). Catalysed by 5'/3'-nucleotidase: MA_0104.
dCMP => Deoxycytidine. dCMP + H2O <=> Deoxycytidine + Orthophosphate (R01664, EC 3.1.3.5). Catalysed by 5'/3'-nucleotidase: MA_0104.
dCMP <=> dCDP. ATP + dCMP <=> ADP + dCDP (R01665, EC 2.7.4.25). Catalysed by CMP/dCMP kinase: cmk.
dTMP => Thymidine. dTMP + H2O <=> Thymidine + Orthophosphate (R01569, EC 3.1.3.5). Catalysed by 5'/3'-nucleotidase: MA_0104.
dTTP => dTMP. dTTP + H2O <=> dTMP + Diphosphate (R11323, EC 3.6.1.-). Catalysed by nucleoside triphosphate pyrophosphatase: MA_0748.
Inosine <=> IMP. ATP + Inosine <=> ADP + IMP (R01131, EC 2.7.1.73). Catalysed by nucleoside kinase: MA_1373.
Xanthosine 5'-phosphate => Xanthosine. Xanthosine 5'-phosphate + H2O <=> Xanthosine + Orthophosphate (R02719, EC 3.1.3.5). Catalysed by 5'/3'-nucleotidase: MA_0104.
ATP => ADP. ATP + H2O <=> ADP + Orthophosphate (R00086, EC 3.6.1.15). Catalysed by nucleoside-triphosphatase: MA_3402.
ATP => dATP. ATP + Formate <=> dATP + CO2 + H2O (R11634, EC 1.1.98.6). Catalysed by ribonucleoside-triphosphate reductase (formate): nrdD (MA_0072).
GTP => dGTP. GTP + Formate <=> dGTP + CO2 + H2O (R11633, EC 1.1.98.6). Catalysed by ribonucleoside-triphosphate reductase (formate): nrdD.
UTP => UMP. UTP + H2O <=> UMP + Diphosphate (R00662, EC 3.6.1.-). Catalysed by nucleoside triphosphate pyrophosphatase: MA_0748.
UTP => dUTP. UTP + Formate <=> dUTP + CO2 + H2O (R11635, EC 1.1.98.6). Catalysed by ribonucleoside-triphosphate reductase (formate): nrdD.
CTP => CMP. CTP + H2O <=> CMP + Diphosphate (R00515, EC 3.6.1.-). Catalysed by nucleoside triphosphate pyrophosphatase: MA_0748.
CTP => dCTP. CTP + Formate <=> dCTP + CO2 + H2O (R11636, EC 1.1.98.6). Catalysed by ribonucleoside-triphosphate reductase (formate): nrdD.
Guanosine <=> GMP. ATP + Guanosine <=> ADP + GMP (R01228, EC 2.7.1.73). Catalysed by nucleoside kinase: MA_1373.
XTP => Xanthosine 5'-phosphate. XTP + H2O <=> Xanthosine 5'-phosphate + Diphosphate (R02720, EC 3.6.1.66). Catalysed by XTP/dITP diphosphohydrolase: MA_3706.
dIDP <=> dITP. ATP + dIDP <=> ADP + dITP (R03530, EC 2.7.4.6). Catalysed by nucleoside-diphosphate kinase: ndk.
dITP => 2'-Deoxyinosine 5'-phosphate. dITP + H2O <=> 2'-Deoxyinosine 5'-phosphate + Diphosphate (R03531, EC 3.6.1.66). Catalysed by XTP/dITP diphosphohydrolase: MA_3706.
2'-Deoxyinosine 5'-phosphate => Deoxyinosine. 2'-Deoxyinosine 5'-phosphate + H2O <=> Deoxyinosine + Orthophosphate (R12958, EC 3.1.3.5). Catalysed by 5'/3'-nucleotidase: MA_0104.
IDP <=> ITP. ATP + IDP <=> ADP + ITP (R00722, EC 2.7.4.6). Catalysed by nucleoside-diphosphate kinase: ndk.
dAMP <=> dADP. ATP + dAMP <=> ADP + dADP (R01547, EC 2.7.4.3). Catalysed by adenylate kinase: adk; adenylate kinase: MA_3730.
dAMP => Deoxyadenosine. dAMP + H2O <=> Deoxyadenosine + Orthophosphate (R02088, EC 3.1.3.5). Catalysed by 5'/3'-nucleotidase: MA_0104.

[Modules complete in this genome]
Adenine ribonucleotide biosynthesis, IMP => ADP,ATP (M00049)
Pyrimidine ribonucleotide biosynthesis, UMP => UDP/UTP,CDP/CTP (M00052)
